1689.18 (emmamglass/PATHGENN): Nitrogen metabolism
Organism: Bifidobacterium dentium
3 reactions and 5 genes.
The model file names no subsystems; reactions are grouped by the subsystem or pathway that their identifiers have in BiGG, VMH, KEGG or MetaCyc, so a group may be only a fragment of its pathway.
The model names genes by KEGG entries, such as mdv:C5Q96_04625. These are probably homologs, not this organism's own genes.

1. reduced ferredoxin:dinitrogen oxidoreductase (ATP-hydrolysing), EC 1.18.6.1
   N2 + 8 Reducedferredoxin + 16 H2O + 16 ATP <-> 8 Oxidizedferredoxin + H2 + 16 ADP + 16 Phosphate + 2 NH3 + 6 H+  (cytosol)
   Genes: mdv:C5Q96_04625

2. ATP:carbamate phosphotransferase, EC 2.7.2.2
   Carbamate + ATP <-> ADP + Carbamoylphosphate  (cytosol)
   Genes: haxi:HAALTHF_04080n or bde:BDP_0738 or bde:BDP_0739 or meb:Abm4_0381

3. Nitrite Reductase (Nad(P)H), EC 1.7.1.4
   2 H2O + 3 NADP + NH3 -> Nitrite + 3 NADPH + 4 H+  (cytosol)